output_orthofinder_from_CFT073 (PaulineGHG/aucomana): 2-methyladeninyl adenosylcobamide biosynthesis from adenosylcobinamide-GDP
Organism: an organism or community that the file does not name
3 reactions and 3 genes.

reaction | equation | compartment | EC | gene rule | PMID
Nicotinate-nucleotide--dimethylbenzimidazole phosphoribosyltransferase | β-nicotinate D-ribonucleotide + 2-methyladenine => nicotinate + 2-methyladenine ribotide phosphate + H+ | cytosol | - | LF82_0336 | -
Cobalamin [5'-phosphate] synthase | adenosylcobinamide-GDP + 2-methyladenine ribotide phosphate => Coα-[α-(2-methyladenin-9-yl)]-Coβ-adenosylcobamide 5'-phosphate + GMP + H+ | cytosol | - | LF82_0335 | -
Alpha-ribazole-5'-phosphate phosphatase | Coα-[α-(2-methyladenin-9-yl)]-Coβ-adenosylcobamide 5'-phosphate + H2O => Coα-[α-(2-methyladenin-7-yl)]-Coβ-adenosylcobamide + phosphate | cytosol | - | LF82_0334 | -

Genes: LF82_0336, LF82_0335, LF82_0334